Biotin metabolism in an organism or community that the file does not name
Subsystem of Mycobacterium_SEED_model (GalanVE/MeIA_2025_Bioinformatica), a genome-scale metabolic model of an organism or community that the file does not name. It holds 3 reactions and 3 genes.
The model file names no subsystems; reactions are grouped by the subsystem or pathway that their identifiers have in BiGG, VMH, KEGG or MetaCyc, so a group may be only a fragment of its pathway.

- NADPH + H+ + d-biotin d-sulfoxide ⇌ H2O + NADP + BIOT in the cytosol_0. Biotin sulfoxide reductase, encoded by fig|6666666.1447716.peg.3094.
- L-Alanine + H+ + Pimeloyl-CoA → CoA + CO2 + 8-Amino-7-oxononanoate in the cytosol_0. 6 Carboxyhexanoyl CoA L alanine C carboxyhexanoyltransferase decarboxylating (EC 2.3.1.47), encoded by fig|6666666.1447716.peg.2732.
- S-Adenosyl-L-methionine + 8-Amino-7-oxononanoate ⇌ 7-8-Diaminononanoate + S-Adenosyl-4-methylthio-2-oxobutanoate in the cytosol_0. S-Adenosyl-L-methionine:8-amino-7-oxononanoate aminotransferase (EC 2.6.1.62), encoded by fig|6666666.1447716.peg.2733.

Genes: fig|6666666.1447716.peg.2733, fig|6666666.1447716.peg.3094, fig|6666666.1447716.peg.2732